Glycerophospholipid metabolism in an organism or community that the file does not name
Subsystem of iCTH669 (maranasgroup/iCTH669), a genome-scale metabolic model of an organism or community that the file does not name. It holds 4 reactions and 3 genes.
The model file names no subsystems; reactions are grouped by the subsystem or pathway that their identifiers have in BiGG, VMH, KEGG or MetaCyc, so a group may be only a fragment of its pathway.

- 0.001 cpd11427_c + 0.001 Phosphatidylglycerol_c → 0.001 Cardiolipin_c + CMP_c + H plus c in the cytosol. CDP-diacylglycerol:phosphatidylglycerol 3-phosphatidyltransferase (EC 2.7.8.-), encoded by GenBank_phospholipase_D/Transphosphatidylase_Clo1313_0853.
- Glycerone phosphate c + H plus c + NADH_c → Glycerol 3 phosphate c + NAD_c in the cytosol. Glycerol 3 phosphate dehydrogenase  NAD (EC 1.1.1.8, 1.1.1.94), encoded by GenBank_NAD__dependent_glycerol__3__phosphate_dehydrogenase_domain_protein_Clo1313_1192.
- 0.001 cpd11427_c + Glycerol 3 phosphate c → CMP_c + 0.001 cpd11454_c in the cytosol. CDP-diacylglycerol:sn-glycerol-3-phosphate 3-phosphatidyltransferase (EC 2.7.8.5), encoded by GenBank_CDP__diacylglycerol/glycerol__3__phosphate_3__phosphatidyltransferase_Clo1313_1276.
- 0.002 Phosphatidylglycerol_c → 0.001 Cardiolipin_c + Glycerol_c in the cytosol. cardiolipin synthase (EC 2.7.8.-), encoded by GenBank_phospholipase_D/Transphosphatidylase_Clo1313_0853.

Genes: GenBank_NAD__dependent_glycerol__3__phosphate_dehydrogenase_domain_protein_Clo1313_1192, GenBank_CDP__diacylglycerol/glycerol__3__phosphate_3__phosphatidyltransferase_Clo1313_1276, GenBank_phospholipase_D/Transphosphatidylase_Clo1313_0853